One subsystem of 948102.3 (emmamglass/ProbioticsAndWomensHealth), a genome-scale metabolic model of Mycobacteroides franklinii: 5 reactions and 12 genes.
The model file names no subsystems; reactions are grouped by the subsystem or pathway that their identifiers have in BiGG, VMH, KEGG or MetaCyc, so a group may be only a fragment of its pathway.
The model names genes by KEGG entries, such as azm:DM194_21885. These are probably homologs, not this organism's own genes.

reaction | equation | compartment | EC | gene rule | PMID
Salicylate,Nadh:Oxygen Oxidoreductase (1-Hydroxylating,Decarboxylating) | m-Cresotic acid + NADH + O2 + 2 H+ -> 4-Methylcatechol + H2O + NAD + CO2 | cytosol | 1.14.13.1 | azm:DM194_21885 or mab:MAB_3330 or pig:EGT29_00785 | -
Salicylate,Nadh:Oxygen Oxidoreductase (1-Hydroxylating,Decarboxylating) | 3-Methylsalicylate + NADH + O2 + 2 H+ -> 3-Methylcatechol + H2O + NAD + CO2 | cytosol | 1.14.13.1 | azm:DM194_21885 or mab:MAB_3330 or pig:EGT29_00785 | -
Salicylate,Nadh:Oxygen Oxidoreductase (1-Hydroxylating,Decarboxylating) | 4-Hydroxymethylsalicylate + NADH + O2 + 2 H+ -> 4-Hydroxymethylcatechol + H2O + NAD + CO2 | cytosol | 1.14.13.1 | azm:DM194_21885 or mab:MAB_3330 or pig:EGT29_00785 | -
Alcohol:Nad+ Oxidoreductase | (2-Naphthyl)methanol + NAD <-> 2-Naphthaldehyde + NADH + H+ | cytosol | 1.1.1.1 | bpe:BP0777 or hya:HY04AAS1_1631 or rha:RHA1_ro06735 or mmv:MYCMA_0521 or miz:BAB75_25760 or toy:FO059_07865 or atu:Atu5240 or msal:DSM43276_04508 or efa:EF0111 | -
1-Hydroxymethylnaphthalene:Nad+ Oxidoreductase | 1-Naphthalenemethanol + NAD <-> 1-Naphthaldehyde + NADH + H+ | cytosol | 1.1.1.1 | bpe:BP0777 or hya:HY04AAS1_1631 or rha:RHA1_ro06735 or mmv:MYCMA_0521 or miz:BAB75_25760 or toy:FO059_07865 or atu:Atu5240 or msal:DSM43276_04508 or efa:EF0111 | -

Genes: azm:DM194_21885, mab:MAB_3330, pig:EGT29_00785, bpe:BP0777, hya:HY04AAS1_1631, rha:RHA1_ro06735, mmv:MYCMA_0521, miz:BAB75_25760, toy:FO059_07865, atu:Atu5240, msal:DSM43276_04508, efa:EF0111

Subsystem: Naphthalene degradation